Organism: Homo sapiens
Category: Metabolic

Steps:
1. NADH + Dihydroxyacetone phosphate + Hydrogen Ion => NAD + Glycerol 3-phosphate; catalysed by Glycerol-3-phosphate dehydrogenase [NAD(+)], cytoplasmic (GPD1)
2. Linoleoyl-CoA + Glycerol 3-phosphate => Coenzyme A + LPA(18:2(9Z,12Z)/0:0); catalysed by Glycerol-3-phosphate acyltransferase 1, mitochondrial (GPAM)
3. Eicosanoyl-CoA + LPA(18:2(9Z,12Z)/0:0) => Coenzyme A + PA(18:2(9Z,12Z)/20:0); catalysed by 1-acyl-sn-glycerol-3-phosphate acyltransferase alpha (AGPAT1)
4. PA(18:2(9Z,12Z)/20:0) + Water => DG(18:2(9Z,12Z)/20:0/0:0) + Phosphate; catalysed by Phosphatidate phosphatase LPIN1 (LPIN1)
5. Eicosanoyl-CoA + DG(18:2(9Z,12Z)/20:0/0:0) => Coenzyme A + TG(18:2(9Z,12Z)/20:0/20:0)[iso3]; catalysed by Diacylglycerol O-acyltransferase 1 (DGAT1)

Linked pathways:
Glycolysis via Dihydroxyacetone phosphate

Proteins:
Glycerol-3-phosphate acyltransferase 1, mitochondrial (GPAM, Q9HCL2); Glycerol-3-phosphate dehydrogenase [NAD(+)], cytoplasmic (GPD1, P21695); 1-acyl-sn-glycerol-3-phosphate acyltransferase alpha (AGPAT1, Q99943); Diacylglycerol O-acyltransferase 1 (DGAT1, O75907); Phosphatidate phosphatase LPIN1 (LPIN1, Q14693)

Metabolites:
Coenzyme A; DG(18:2(9Z,12Z)/20:0/0:0); Dihydroxyacetone phosphate; Eicosanoyl-CoA; Glycerol 3-phosphate; Hydrogen Ion; LPA(18:2(9Z,12Z)/0:0); Linoleoyl-CoA; NAD; NADH; PA(18:2(9Z,12Z)/20:0); Phosphate; TG(18:2(9Z,12Z)/20:0/20:0)[iso3]; Water

Description:
A triglyceride (TG, triacylglycerol, TAG, or triacylglyceride) is an ester derived from glycerol and three fatty acids. Triglycerides are the main constituents of body fat in humans and other animals, as well as vegetable fat. They are also present in the blood to enable the bidirectional transference of adipose fat and blood glucose from the liver, and are a major component of human skin oils. (Wikipedia) De novo biosynthesis of triglycerides is also known as the phosphatidic acid pathway, and it is mainly associated with the liver and adipose tissue. All membrane-localized enzymes are coloured dark green in the image. First, dihydroxyacetone phosphate (or glycerone phosphate) from glycolysis is used by the cytosolic enzyme glycerol-3-phosphate dehydrogenase [NAD(+)] to synthesize sn-glycerol 3-phosphate. Second, the mitochondrial outer membrane enzyme glycerol-3-phosphate acyltransferase esterifies an acyl-group to the sn-1 position of sn-glycerol 3-phosphate to form 1-acyl-sn-glycerol 3-phosphate (lysophosphatidic acid or LPA). The next three steps are localized to the endoplasmic reticulum membrane. The enzyme 1-acyl-sn-glycerol-3-phosphate acyltransferase converts LPA into phosphatidic acid (1,2-diacyl-sn-glycerol 3-phosphate) by esterifying an acyl-group to the sn-2 position of the glycerol backbone. Next, magnesium-dependent phosphatidate phosphatase catalyzes the conversion of phosphatidic acid into diacylglycerol. Last, the enzyme diacylglycerol O-acyltransferase synthesizes triacylglycerol from diacylglycerol and a fatty acyl-CoA.

References:
PMID 18238778, PMID 21873652, PMID 16214399, PMID 8944226, PMID 24549054, PMID 7772607, PMID 14702039, PMID 17974005

Pathway: De Novo Triacylglycerol Biosynthesis TG(18:2(9Z,12Z)/20:0/20:0) (SMP0016012, PW016887)